A KEGG organism pathway
Organism: Bifidobacterium bifidum BGN4 (Prokaryotes > Bacteria > Actinomycetota > Bifidobacterium)
Genes are placed on KEGG's reference pathway by orthology. The organism may not use every step.

## Genes
* pepC (BBB_0597): aminopeptidase C [K01372; EC 3.4.22.40]
* pepC (BBB_1591): aminopeptidase C [K01372; EC 3.4.22.40]

Name of this pathway: Cornified envelope formation - Bifidobacterium bifidum BGN4
KEGG pathway bbf04382
Class: Organismal Systems > Development and regeneration
